Pathway: Sulfur relay system - Bordetella bronchiseptica 253
KEGG pathway bbh04122
Organism: Bordetella bronchiseptica 253 (Prokaryotes > Bacteria > Betaproteobacteria > Bordetella)
Genes are placed on KEGG's reference pathway by orthology. The organism may not use every step.
Class: Genetic Information Processing > Folding, sorting and degradation

Interactions and regulation (reference wiring, genes placed by orthology)
  iscS activates BN112_1619 [TST].
  iscS activates BN112_0992 [tusA].
  moaD binds thiF.
  moaD activates moaE.
  iscS activates thiF.

Genes
  iscS (BN112_0104): cysteine desulfurase [K04487; EC 2.8.1.7]
  BN112_1619: putative sulfurtransferase [K01011; EC 2.8.1.1, 2.8.1.2]
  BN112_0992: conserved hypothetical protein [K04085; EC 2.8.1.-]
  trmU (BN112_1565): tRNA (5-methylaminomethyl-2-thiouridylate)-methyltransferase [K00566; EC 2.8.1.13]
  moaE (BN112_2131): molybdopterin converting factor [K03635; EC 2.8.1.12]
  moaA (BN112_2134): molybdenum cofactor biosynthesis protein [K03639; EC 4.1.99.22]
  moaD (BN112_2130): molybdopterin converting factor [K03636]
  thiF (BN112_3116): adenylyltransferase [K21029; EC 2.7.7.80]
  moaC (BN112_2129): molybdenum cofactor biosynthesis protein [K03637; EC 4.6.1.17]
  mogA (BN112_2063): molybdopterin biosynthesis protein [K03831; EC 2.7.7.75]
  moaB (BN112_2132): molybdenum cofactor biosynthesis protein [K03638; EC 2.7.7.75]
  BN112_2913: conserved hypothetical protein [K03154]
